Pathway: Metabolic pathways - Suncus etruscus (white-toothed pygmy shrew) (part 7 of 15)
KEGG pathway setr01100
Organism: Suncus etruscus (white-toothed pygmy shrew) (Eukaryotes > Animals > Mammals > Eulipotyphla)
Projected from a reference pathway through KEGG orthologs, so not all of it need apply to this organism.

## Further reactions
4alpha-Methyl-5alpha-ergosta-8,14,24(28)-trien-3beta-ol <=> 4alpha-Methylfecosterol. 4alpha-Methyl-5alpha-ergosta-8,14,24(28)-trien-3beta-ol + NADPH + H+ <=> 4alpha-Methylfecosterol + NADP+ (R07483, EC 1.3.1.70). Catalysed by Delta14-sterol reductase: TM7SF2.
4alpha-Methylfecosterol <=> 24-Methylenelophenol (R07484, EC 5.3.3.5). Catalysed by cholestenol Delta-isomerase: EBP.
Delta7-Avenasterol <=> 5-Dehydroavenasterol. Delta7-Avenasterol + 2 Ferrocytochrome b5 + Oxygen + 2 H+ <=> 5-Dehydroavenasterol + 2 Ferricytochrome b5 + 2 H2O (R07486, EC 1.14.19.20). Catalysed by Delta7-sterol 5-desaturase: SC5D.
5-Dehydroavenasterol <=> Isofucosterol (R07487, EC 1.3.1.21). Catalysed by 7-dehydrocholesterol reductase: DHCR7.
Isofucosterol <=> beta-Sitosterol. Isofucosterol + NADPH + H+ <=> beta-Sitosterol + NADP+ (R07488, EC 1.3.1.-). Catalysed by Delta24-sterol reductase: DHCR24.
Episterol <=> 5-Dehydroepisterol. Episterol + 2 Ferrocytochrome b5 + Oxygen + 2 H+ <=> 5-Dehydroepisterol + 2 Ferricytochrome b5 + 2 H2O (R07491, EC 1.14.19.20). Catalysed by Delta7-sterol 5-desaturase: SC5D.
5-Dehydroepisterol <=> 24-Methylenecholesterol (R07492, EC 1.3.1.21). Catalysed by 7-dehydrocholesterol reductase: DHCR7.
24-Methylenecholesterol <=> Campesterol. 24-Methylenecholesterol + NADPH + H+ <=> Campesterol + NADP+ (R07493, EC 1.3.1.-). Catalysed by Delta24-sterol reductase: DHCR24.
(3S)-Citramalyl-CoA <=> Acetyl-CoA + Pyruvate (R00237, EC 4.1.3.25). Catalysed by (S)-citramalyl-CoA lyase: CLYBL (126016010).
OPC8-CoA <=> trans-2-Enoyl-OPC8-CoA. OPC8-CoA + FAD <=> trans-2-Enoyl-OPC8-CoA + FADH2 (R07888, EC 1.3.3.6). Catalysed by acyl-CoA oxidase: ACOX1, ACOX3.
3-Oxo-OPC8-CoA <=> OPC6-CoA. OPC6-CoA + Acetyl-CoA <=> CoA + 3-Oxo-OPC8-CoA (R07891, EC 2.3.1.16). Catalysed by acetyl-CoA acyltransferase 1: ACAA1.
OPC6-CoA <=> trans-2-Enoyl-OPC6-CoA. OPC6-CoA + FAD <=> trans-2-Enoyl-OPC6-CoA + FADH2 (R07892, EC 1.3.3.6). Catalysed by acyl-CoA oxidase: ACOX1, ACOX3.
3-Oxo-OPC6-CoA <=> OPC4-CoA. OPC4-CoA + Acetyl-CoA <=> CoA + 3-Oxo-OPC6-CoA (R07895, EC 2.3.1.16). Catalysed by acetyl-CoA acyltransferase 1: ACAA1.
OPC4-CoA <=> trans-2-Enoyl-OPC4-CoA. OPC4-CoA + FAD <=> trans-2-Enoyl-OPC4-CoA + FADH2 (R07896, EC 1.3.3.6). Catalysed by acyl-CoA oxidase: ACOX1, ACOX3.
3-Oxo-OPC4-CoA <=> (+)-7-Isojasmonic acid CoA. (+)-7-Isojasmonic acid CoA + Acetyl-CoA <=> CoA + 3-Oxo-OPC4-CoA (R07899, EC 2.3.1.16). Catalysed by acetyl-CoA acyltransferase 1: ACAA1.
Pyruvate <=> Oxaloacetate. ATP + Pyruvate + HCO3- <=> ADP + Orthophosphate + Oxaloacetate (R00344, EC 6.4.1.1). Catalysed by pyruvate carboxylase: PC (126018093).
Citrate <=> Acetyl-CoA. ATP + Citrate + CoA <=> ADP + Orthophosphate + Acetyl-CoA + Oxaloacetate (R00352, EC 2.3.3.8). Catalysed by ATP citrate (pro-S)-lyase: ACLY (126020170).
(2S)-Ethylmalonyl-CoA <=> (2R)-Ethylmalonyl-CoA (R09979, EC 5.1.99.1). Catalysed by methylmalonyl-CoA/ethylmalonyl-CoA epimerase: 125999473, MCEE.
2-Oxoglutarate <=> L-Glutamate. L-Glutamate + NADP+ + H2O <=> 2-Oxoglutarate + Ammonia + NADPH + H+ (R00248, EC 1.4.1.3). Catalysed by glutamate dehydrogenase (NAD(P)+): GLUD1 (126033391).
D-Erythrose 4-phosphate + Glycerone phosphate <=> Sedoheptulose 1,7-bisphosphate. Sedoheptulose 1,7-bisphosphate <=> Glycerone phosphate + D-Erythrose 4-phosphate (R01829, EC 4.1.2.13). Catalysed by fructose-bisphosphate aldolase, class I: ALDOB, ALDOC, ALDOA.
3-Methyl-2-oxobutanoic acid <=> L-Valine. L-Valine + 2-Oxoglutarate <=> 3-Methyl-2-oxobutanoic acid + L-Glutamate (R01214, EC 2.6.1.42). Catalysed by branched-chain amino acid aminotransferase: BCAT1, BCAT2.
(S)-3-Methyl-2-oxopentanoic acid <=> L-Isoleucine. L-Isoleucine + 2-Oxoglutarate <=> (S)-3-Methyl-2-oxopentanoic acid + L-Glutamate (R02199, EC 2.6.1.42). Catalysed by branched-chain amino acid aminotransferase: BCAT1, BCAT2.
D-Glycerate <=> 2-Phospho-D-glycerate. D-Glycerate + ATP <=> 2-Phospho-D-glycerate + ADP (R08572, EC 2.7.1.165). Catalysed by glycerate 2-kinase: GLYCTK (126014425).
L-Glutamate <=> L-Glutamyl-tRNA(Glu). tRNA(Glu) + L-Glutamate + ATP <=> L-Glutamyl-tRNA(Glu) + Diphosphate + AMP (R05578, EC 6.1.1.17). Catalysed by glutamyl-tRNA synthetase: EARS2 (126030885); bifunctional glutamyl/prolyl-tRNA synthetase: EPRS1 (126003361).
Malonyl-[acp] methyl ester <=> 3-Ketoglutaryl-[acp] methyl ester. Malonyl-[acp] methyl ester + Malonyl-[acyl-carrier protein] <=> 3-Ketoglutaryl-[acp] methyl ester + CO2 + Acyl-carrier protein (R10115, EC 2.3.1.179). Catalysed by 3-oxoacyl-[acyl-carrier-protein] synthase II: OXSM.
Glutaryl-[acp] methyl ester <=> 3-Ketopimeloyl-[acp] methyl ester. Glutaryl-[acp] methyl ester + Malonyl-[acyl-carrier protein] <=> 3-Ketopimeloyl-[acp] methyl ester + CO2 + Acyl-carrier protein (R10119, EC 2.3.1.179). Catalysed by 3-oxoacyl-[acyl-carrier-protein] synthase II: OXSM.
Dodecanoyl-[acyl-carrier protein] <=> Dodecanoic acid. Dodecanoyl-[acyl-carrier protein] + H2O <=> Acyl-carrier protein + Dodecanoic acid (R04014, EC 3.1.2.21). Catalysed by medium-chain acyl-[acyl-carrier-protein] hydrolase: OLAH (126014203), 126014204.
Uridine <=> alpha-D-Ribose 1-phosphate. Uridine + Orthophosphate <=> Uracil + alpha-D-Ribose 1-phosphate (R01876, EC 2.4.2.3). Catalysed by uridine phosphorylase: UPP1 (126013255).
Riboflavin <=> FMN. ATP + Riboflavin <=> ADP + FMN (R00549, EC 2.7.1.26). Catalysed by riboflavin kinase: RFK (126003518).
FMN <=> FAD. ATP + FMN <=> Diphosphate + FAD (R00161, EC 2.7.7.2). Catalysed by FAD synthetase: FLAD1 (126020746).
5-Methoxy-2-methyl-3-(all-trans-polyprenyl)benzene-1,4-diol <=> 3-Demethylubiquinol. 5-Methoxy-2-methyl-3-(all-trans-polyprenyl)benzene-1,4-diol + Reduced acceptor + Oxygen <=> 3-Demethylubiquinol + Acceptor + H2O (R12067, EC 1.14.99.60). Catalysed by 3-demethoxyubiquinol 3-hydroxylase: COQ7.
L-Cystathionine <=> L-Homocysteine. L-Cystathionine + H2O <=> L-Homocysteine + Ammonia + Pyruvate (R01286, EC 4.4.1.13). Catalysed by kynurenine---oxoglutarate transaminase / cysteine-S-conjugate beta-lyase / glutamine---phenylpyruvate transaminase: KYAT3 (126006902), KYAT1 (126009546), 126022376.
L-Homocysteine <=> L-Methionine. 5-Methyltetrahydrofolate + L-Homocysteine <=> Tetrahydrofolate + L-Methionine (R00946, EC 2.1.1.13). Catalysed by 5-methyltetrahydrofolate--homocysteine methyltransferase: MTR (126030800).
Cob(II)yrinate a,c diamide <=> Adenosyl cobyrinate a,c diamide. 2 ATP + 2 Cob(II)yrinate a,c diamide + [Reduced NADPH---hemoprotein reductase] <=> 2 Triphosphate + 2 Adenosyl cobyrinate a,c diamide + [Oxidized NADPH---hemoprotein reductase] (R12184, EC 2.5.1.17). Catalysed by cob(I)alamin adenosyltransferase: MMAB (126000738).
5-Carboxy-2-pentenoyl-CoA <=> (3S)-3-Hydroxyadipyl-CoA. 5-Carboxy-2-pentenoyl-CoA + H2O <=> (3S)-3-Hydroxyadipyl-CoA (R06942, EC 4.2.1.17). Catalysed by enoyl-CoA hydratase: ECHS1; enoyl-CoA hydratase / 3-hydroxyacyl-CoA dehydrogenase / 3,2-trans-enoyl-CoA isomerase: EHHADH; enoyl-CoA hydratase / long-chain 3-hydroxyacyl-CoA dehydrogenase: HADHA.
(3S)-3-Hydroxyadipyl-CoA <=> 3-Oxoadipyl-CoA. (3S)-3-Hydroxyadipyl-CoA + NAD+ <=> 3-Oxoadipyl-CoA + NADH + H+ (R06941, EC 1.1.1.35). Catalysed by 3-hydroxyacyl-CoA dehydrogenase: HADH; enoyl-CoA hydratase / 3-hydroxyacyl-CoA dehydrogenase / 3,2-trans-enoyl-CoA isomerase: EHHADH.
D-Fructose 6-phosphate <=> D-Mannose 6-phosphate. D-Mannose 6-phosphate <=> D-Fructose 6-phosphate (R00772, EC 5.3.1.8). Catalysed by mannose-6-phosphate isomerase: MPI (126015526).
Oxaloacetate <=> L-Aspartate. L-Aspartate + 2-Oxoglutarate <=> Oxaloacetate + L-Glutamate (R00355, EC 2.6.1.1). Catalysed by aspartate aminotransferase, cytoplasmic: GOT1, GOT1L1; aspartate aminotransferase, mitochondrial: 126022095, GOT2.
Pyruvate <=> L-Alanine. L-Alanine + 2-Oxoglutarate <=> Pyruvate + L-Glutamate (R00258, EC 2.6.1.2). Catalysed by alanine transaminase: GPT (125997432), GPT2 (126027257).
L-Glutamate <=> N-Acetyl-L-glutamate. Acetyl-CoA + L-Glutamate <=> CoA + N-Acetyl-L-glutamate (R00259, EC 2.3.1.1). Catalysed by N-acetylglutamate synthase: NAGS (126017574).
7,8-Dihydroneopterin 3'-triphosphate <=> 6-Carboxy-5,6,7,8-tetrahydropterin. 7,8-Dihydroneopterin 3'-triphosphate + H2O <=> 6-Carboxy-5,6,7,8-tetrahydropterin + Acetaldehyde + Triphosphate (R09959, EC 4.1.2.50). Catalysed by 6-pyruvoyltetrahydropterin/6-carboxytetrahydropterin synthase: PTS.
Acetate <=> Acetyl-CoA. ATP + Acetate + CoA <=> AMP + Diphosphate + Acetyl-CoA (R00235, EC 6.2.1.1). Catalysed by acetyl-CoA synthetase: ACSS1 (126013244), ACSS2 (126017503).
2-Oxo-3-hydroxy-4-phosphobutanoate <=> O-Phospho-4-hydroxy-L-threonine. O-Phospho-4-hydroxy-L-threonine + 2-Oxoglutarate <=> 2-Oxo-3-hydroxy-4-phosphobutanoate + L-Glutamate (R05085, EC 2.6.1.52). Catalysed by phosphoserine aminotransferase: PSAT1.
Pyridoxine phosphate <=> Pyridoxal phosphate. Pyridoxine phosphate + Oxygen <=> Hydrogen peroxide + Pyridoxal phosphate (R00278, EC 1.4.3.5). Catalysed by pyridoxamine 5'-phosphate oxidase: PNPO (126018918).
Thiamin monophosphate <=> Thiamine. Thiamin monophosphate + H2O <=> Thiamine + Orthophosphate (R02135, EC 3.1.3.1, 3.1.3.2). Catalysed by alkaline phosphatase: ALPI, ALPL; low molecular weight phosphotyrosine protein phosphatase: ACP1 (126023886).
Thiamine <=> Thiamin diphosphate. ATP + Thiamine <=> AMP + Thiamin diphosphate (R00619, EC 2.7.6.2). Catalysed by thiamine pyrophosphokinase: TPK1 (126023780).
L-Tryptophan <=> Tryptamine. L-Tryptophan <=> Tryptamine + CO2 (R00685, EC 4.1.1.105, 4.1.1.28). Catalysed by aromatic-L-amino-acid/L-tryptophan decarboxylase: DDC.
2-trans,6-trans-Farnesal <=> Farnesoic acid. 2-trans,6-trans-Farnesal + NAD+ + H2O <=> Farnesoic acid + NADH + H+ (R08146, EC 1.2.1.3). Catalysed by aldehyde dehydrogenase (NAD+): ALDH3A2, ALDH1B1, ALDH16A1, ALDH2.
L-Threonine <=> 2-Oxobutanoate. L-Threonine <=> 2-Oxobutanoate + Ammonia (R00996, EC 4.3.1.19). Catalysed by L-serine/L-threonine ammonia-lyase: 126030691.
L-Cystathionine <=> L-Cysteine. L-Cystathionine + H2O <=> L-Cysteine + Ammonia + 2-Oxobutanoate (R01001, EC 4.4.1.1). Catalysed by cystathionine gamma-lyase: CTH (126011544).
L-Tyrosine <=> Tyramine. L-Tyrosine <=> Tyramine + CO2 (R00736, EC 4.1.1.28). Catalysed by aromatic-L-amino-acid/L-tryptophan decarboxylase: DDC.
Ammonia <=> L-Glutamine. ATP + L-Glutamate + Ammonia <=> ADP + Orthophosphate + L-Glutamine (R00253, EC 6.3.1.2). Catalysed by glutamine synthetase: GLUL (126013439).
(2R)-3-Sulfolactate <=> 3-Sulfopyruvate. (2R)-3-Sulfolactate + NAD+ <=> 3-Sulfopyruvate + NADH + H+ (R07136, EC 1.1.1.37). Catalysed by malate dehydrogenase: 126011292, MDH1; malate dehydrogenase: MDH2.
N-Acetylornithine <=> L-Ornithine. N-Acetylornithine + H2O <=> Acetate + L-Ornithine (R00669, EC 3.5.1.14). Catalysed by aminoacylase: ACY1 (126013572).
L-Aspartate <=> beta-Alanine. L-Aspartate <=> beta-Alanine + CO2 (R00489, EC 4.1.1.11, 4.1.1.15). Catalysed by glutamate decarboxylase: GAD1, GAD2; sulfinoalanine decarboxylase / aspartate 1-decarboxylase: GADL1 (125997877), CSAD (126022509).
Acetoacetate <=> (R)-3-Hydroxybutanoate. (R)-3-Hydroxybutanoate + NAD+ <=> Acetoacetate + NADH + H+ (R01361, EC 1.1.1.30). Catalysed by 3-hydroxybutyrate dehydrogenase: BDH1 (126011851).
Sarcosine <=> Glycine. Sarcosine + H2O + Oxygen <=> Glycine + Formaldehyde + Hydrogen peroxide (R00610, EC 1.5.3.1). Catalysed by sarcosine oxidase / L-pipecolate oxidase: PIPOX (126008043).
L-Serine <=> Pyruvate. L-Serine <=> Pyruvate + Ammonia (R00220, EC 4.3.1.17, 4.3.1.19). Catalysed by L-serine/L-threonine ammonia-lyase: 126030691.
Spermine <=> 3-Aminopropanal. Spermine + Oxygen + H2O <=> Spermidine + 3-Aminopropanal + Hydrogen peroxide (R09076, EC 1.5.3.16). Catalysed by spermine oxidase: SMOX (126017510).
3-Aminopropanal <=> beta-Alanine. 3-Aminopropanal + NAD+ + H2O <=> beta-Alanine + NADH + H+ (R00904, EC 1.2.1.3, 1.2.1.5). Catalysed by aldehyde dehydrogenase (NAD+): ALDH3A2, ALDH1B1, ALDH16A1, ALDH2; aldehyde dehydrogenase (NAD(P)+): ALDH3A1 (126013702), 126018797, ALDH3B1 (126019060); aldehyde dehydrogenase family 9 member A1: ALDH9A1; aldehyde dehydrogenase family 7 member A1: ALDH7A1.
Caffeine <=> 1,7-Dimethylxanthine. Caffeine + NADPH + Oxygen + H+ <=> 1,7-Dimethylxanthine + NADP+ + Formaldehyde + H2O (R07939, EC 1.14.14.1). Catalysed by cytochrome P450 family 1 subfamily A2: 126015076.
dTDP-glucose <=> dTDP-4-oxo-6-deoxy-D-glucose. dTDP-glucose <=> dTDP-4-oxo-6-deoxy-D-glucose + H2O (R06513, EC 4.2.1.46). Catalysed by dTDP-glucose 4,6-dehydratase: TGDS (126016160).
N-Acetyl-alpha-D-galactosamine 1-phosphate <=> UDP-N-acetyl-D-galactosamine. UTP + N-Acetyl-alpha-D-galactosamine 1-phosphate <=> Diphosphate + UDP-N-acetyl-D-galactosamine (R10183, EC 2.7.7.83). Catalysed by UDP-N-acetylglucosamine/UDP-N-acetylgalactosamine diphosphorylase: UAP1, UAP1L1.
Glycerone <=> Glycerone phosphate. ATP + Glycerone <=> ADP + Glycerone phosphate (R01011, EC 2.7.1.29). Catalysed by triose/dihydroxyacetone kinase / FAD-AMP lyase (cyclizing): TKFC (126017922).
L-Arginine <=> Agmatine. L-Arginine <=> Agmatine + CO2 (R00566, EC 4.1.1.19). Catalysed by arginine decarboxylase: AZIN2 (126011126).
(S)-Malate <=> Pyruvate + CO2. (S)-Malate + NADP+ <=> Pyruvate + CO2 + NADPH + H+ (R00216, EC 1.1.1.40). Catalysed by malate dehydrogenase (oxaloacetate-decarboxylating)(NADP+): ME1 (126007081).
Sulfate <=> Adenylyl sulfate. ATP + Sulfate <=> Diphosphate + Adenylyl sulfate (R00529, EC 2.7.7.4). Catalysed by 3'-phosphoadenosine 5'-phosphosulfate synthase: PAPSS2 (125995068), PAPSS1 (126027870).
Adenylyl sulfate <=> 3'-Phosphoadenylyl sulfate. ATP + Adenylyl sulfate <=> ADP + 3'-Phosphoadenylyl sulfate (R00509, EC 2.7.1.25). Catalysed by 3'-phosphoadenosine 5'-phosphosulfate synthase: PAPSS2, PAPSS1.
2,5-Dioxopentanoate <=> 2-Oxoglutarate. 2,5-Dioxopentanoate + NADP+ + H2O <=> 2-Oxoglutarate + NADPH + H+ (R00264, EC 1.2.1.3). Catalysed by aldehyde dehydrogenase (NAD+): ALDH3A2, ALDH1B1, ALDH16A1, ALDH2.
Phenylpyruvate <=> L-Phenylalanine. L-Phenylalanine + 2-Oxoglutarate <=> Phenylpyruvate + L-Glutamate (R00694, EC 2.6.1.1, 2.6.1.5). Catalysed by tyrosine aminotransferase: TAT; aspartate aminotransferase, cytoplasmic: GOT1, GOT1L1; aspartate aminotransferase, mitochondrial: 126022095, GOT2.
alpha-D-Glucose 6-phosphate <=> D-Glucose 1-phosphate. D-Glucose 1-phosphate <=> alpha-D-Glucose 6-phosphate (R00959, EC 5.4.2.2). Catalysed by phosphoglucomutase: PGM1; phosphoglucomutase / phosphopentomutase: PGM2 (126032447).
L-Glutamate 5-semialdehyde <=> L-Glutamate. L-Glutamate 5-semialdehyde + NADP+ + H2O <=> L-Glutamate + NADPH + H+ (R13148, EC 1.2.1.88). Catalysed by 1-pyrroline-5-carboxylate dehydrogenase: ALDH4A1 (126006669).
D-Mannose 6-phosphate <=> 3-Deoxy-D-glycero-D-galacto-non-2-ulopyranosonate 9-phosphate. Phosphoenolpyruvate + D-Mannose 6-phosphate + H2O <=> 3-Deoxy-D-glycero-D-galacto-non-2-ulopyranosonate 9-phosphate + Orthophosphate (R11439, EC 2.5.1.132). Catalysed by sialic acid synthase: NANS.
3-Deoxy-D-glycero-D-galacto-non-2-ulopyranosonate <=> CMP-3-deoxy-D-glycero-D-galacto-non-2-ulopyranosonate. CTP + 3-Deoxy-D-glycero-D-galacto-non-2-ulopyranosonate <=> Diphosphate + CMP-3-deoxy-D-glycero-D-galacto-non-2-ulopyranosonate (R11441, EC 2.7.7.92). Catalysed by N-acylneuraminate/3-deoxy-D-glycero-D-galacto-nononate cytidylyltransferase: CMAS.
UDP-glucuronate <=> UDP-D-xylose. UDP-glucuronate <=> UDP-D-xylose + CO2 (R01384, EC 4.1.1.35). Catalysed by UDP-glucuronate decarboxylase: UXS1 (126023980).
myo-Inositol <=> D-Glucuronate. myo-Inositol + Oxygen <=> D-Glucuronate + H2O (R01184, EC 1.13.99.1). Catalysed by inositol oxygenase: MIOX (126006308).
N-Acetyl-D-glucosamine <=> N-Acetyl-D-glucosamine 6-phosphate. ATP + N-Acetyl-D-glucosamine <=> ADP + N-Acetyl-D-glucosamine 6-phosphate (R01201, EC 2.7.1.59). Catalysed by N-acetylglucosamine kinase: NAGK (126024640).
L-Ornithine <=> Putrescine. L-Ornithine <=> Putrescine + CO2 (R00670, EC 4.1.1.17). Catalysed by ornithine decarboxylase: ODC1 (126024073).
Lc3Cer <=> Paragloboside. UDP-D-galactose + Lc3Cer <=> UDP + Paragloboside (R05977, EC 2.4.1.275, 2.4.1.-). Catalysed by beta-1,4-galactosyltransferase 1: B4GALT1; beta-1,4-galactosyltransferase 2: B4GALT2; beta-1,4-galactosyltransferase 3: B4GALT3; beta-1,4-galactosyltransferase 4: B4GALT4 (126026217).
Hexadecanoic acid <=> Palmitoyl-CoA. ATP + Hexadecanoic acid + CoA <=> AMP + Palmitoyl-CoA + Diphosphate (R01280, EC 6.2.1.3). Catalysed by long-chain-fatty-acid---CoA ligase: ACSL5 (125994901), 125997255, ACSL4 (125999504), ACSL3 (126000969), ACSL1 (126006820), ACSL6 (126027726); long-chain-fatty-acid---CoA ligase: ACSBG1 (126022756).
Ubiquinone + NADH + H+ => Ubiquinol + NAD+. Ubiquinone + NADH + H+ + 4 H+ <=> Ubiquinol + NAD+ + 4 H+ (R11945, EC 7.1.1.2). Catalysed by NADH dehydrogenase (ubiquinone) Fe-S protein 1: NDUFS1 (126009006); NADH dehydrogenase (ubiquinone) Fe-S protein 2: NDUFS2 (126014170); NADH dehydrogenase (ubiquinone) Fe-S protein 3: NDUFS3 (126017831); NADH dehydrogenase (ubiquinone) Fe-S protein 7: NDUFS7 (126029640); NADH dehydrogenase (ubiquinone) Fe-S protein 8: NDUFS8 (126019082); NADH dehydrogenase (ubiquinone) flavoprotein 1: NDUFV1 (126018795); NADH dehydrogenase (ubiquinone) flavoprotein 2: NDUFV2 (126003788).
Ubiquinone + Succinate <=> Ubiquinol + Fumarate (R13223, EC 1.3.5.1). Catalysed by succinate dehydrogenase (ubiquinone) flavoprotein subunit: SDHA; succinate dehydrogenase (ubiquinone) iron-sulfur subunit: 126000960, SDHB, 126024081.
D-Ribose 5-phosphate <=> 5-Phospho-alpha-D-ribose 1-diphosphate. ATP + D-Ribose 5-phosphate <=> AMP + 5-Phospho-alpha-D-ribose 1-diphosphate (R01049, EC 2.7.6.1). Catalysed by ribose-phosphate pyrophosphokinase: PRPS2 (125999113), PRPS1 (125999528), PRPS1L1 (126026002).
(Glc)3 (GlcNAc)2 (Man)9 (PP-Dol)1 + Protein asparagine <=> Dolichyl diphosphate + (Glc)3 (GlcNAc)2 (Man)9 (Asn)1. Protein asparagine + G00008 <=> Dolichyl diphosphate + G00009 (R05976, EC 2.4.99.18). Catalysed by dolichyl-diphosphooligosaccharide---protein glycosyltransferase subunit 4: OST4 (126024473); dolichyl-diphosphooligosaccharide---protein glycosyltransferase: STT3B (125998123), STT3A (126016036); dolichyl-diphosphooligosaccharide---protein glycosyltransferase subunit 1 (ribophorin I): RPN1 (125998239); dolichyl-diphosphooligosaccharide---protein glycosyltransferase subunit 2 (ribophorin II): RPN2 (126017312); dolichyl-diphosphooligosaccharide---protein glycosyltransferase subunit DAD1/OST2: DAD1 (126001450); dolichyl-diphosphooligosaccharide---protein glycosyltransferase subunit DDOST/WBP1: DDOST (126006569).
ADP + Orthophosphate <=> ATP + H2O. ATP + H2O <=> ADP + Orthophosphate (R00086, EC 3.6.1.15, 3.6.1.5, 3.6.1.-). Catalysed by adenosinetriphosphatase: ENTPD2 (126020171); apyrase: ENTPD1 (125994865), ENTPD3 (125998133), ENTPD8 (126020499); nucleoside-triphosphatase: NTPCR (126030776).
Malonyl-[acyl-carrier protein] + Hexadecanoyl-[acp] <=> 3-Oxostearoyl-[acp]. Hexadecanoyl-[acp] + Malonyl-[acyl-carrier protein] <=> 3-Oxostearoyl-[acp] + Acyl-carrier protein + CO2 (R07762, EC 2.3.1.179, 2.3.1.199). Catalysed by 3-oxoacyl-[acyl-carrier-protein] synthase II: OXSM; elongation of very long chain fatty acids protein 6: ELOVL6 (126027915).
Octanoyl-[acp] <=> Octanoic acid. Octanoyl-[acp] + H2O <=> Acyl-carrier protein + Octanoic acid (R08157, EC 3.1.2.21). Catalysed by medium-chain acyl-[acyl-carrier-protein] hydrolase: OLAH, 126014204.
Decanoyl-[acp] <=> Decanoic acid. Decanoyl-[acp] + H2O <=> Acyl-carrier protein + Decanoic acid (R08158, EC 3.1.2.21). Catalysed by medium-chain acyl-[acyl-carrier-protein] hydrolase: OLAH, 126014204.
Tetradecanoyl-[acp] <=> Tetradecanoic acid. Tetradecanoyl-[acp] + H2O <=> Acyl-carrier protein + Tetradecanoic acid (R08159, EC 3.1.2.14). Catalysed by fatty acid synthase, animal type: FASN.
Hexadecanoyl-[acp] <=> Hexadecanoic acid. Hexadecanoyl-[acp] + H2O <=> Acyl-carrier protein + Hexadecanoic acid (R01706, EC 2.3.1.85). Catalysed by fatty acid synthase, animal type: FASN.
Hexadecanoic acid <=> Palmitoyl-CoA. Palmitoyl-CoA + H2O <=> CoA + Hexadecanoic acid (R01274, EC 3.1.2.2, 3.1.2.22). Catalysed by palmitoyl-protein thioesterase: PPT2 (125995692), PPT1 (126011229); acyl-coenzyme A thioesterase 7: ACOT7 (126011536).
Palmitoyl-CoA + Retinol <=> CoA + Retinyl palmitate (R02367, EC 2.3.1.76). Catalysed by diacylglycerol O-acyltransferase 1: DGAT1.
Links Retinyl palmitate and Hexadecanoic acid + Retinol. Retinyl palmitate + H2O <=> Retinol + Hexadecanoic acid (R02368, EC 3.1.1.-). Catalysed by patatin-like phospholipase domain-containing protein 4: 126000572, 126000575.
Retinol <=> Retinal. Retinol + NAD+ <=> Retinal + NADH + H+ (R02124, EC 1.1.1.1, 1.1.1.105). Catalysed by S-(hydroxymethyl)glutathione dehydrogenase / alcohol dehydrogenase: ADH5 (126025488), 126032540; retinol dehydrogenase / 3alpha-hydroxysteroid dehydrogenase: DHRS9; retinol dehydrogenase 16: 126023026, 126023061; alcohol dehydrogenase 1/7: ADH1C (126025489), 126025491; alcohol dehydrogenase 4: 126025507, 126025979; all-trans-retinol dehydrogenase (NAD+): 126020452; dehydrogenase/reductase SDR family member 7C: DHRS7C (126014352).
Retinal <=> beta-Carotene. beta-Carotene + Oxygen <=> 2 Retinal (R00032, EC 1.13.11.63). Catalysed by beta-carotene 15,15'-dioxygenase: BCO1 (126027289).
Retinal <=> Retinoate. Retinal + NAD+ + H2O <=> Retinoate + NADH + H+ (R02123, EC 1.2.1.36). Catalysed by retinal dehydrogenase: ALDH1A1 (126004540), ALDH1A2 (126009252), ALDH1A3 (126021829).
Retinoate <=> all-trans-4-Hydroxyretinoic acid. Retinoate + [Reduced NADPH---hemoprotein reductase] + Oxygen <=> all-trans-4-Hydroxyretinoic acid + [Oxidized NADPH---hemoprotein reductase] + H2O (R08392, EC 1.14.14.1, 1.14.14.-). Catalysed by cytochrome P450 family 1 subfamily A1: 126015044; cytochrome P450 family 1 subfamily A2: 126015076; cytochrome P450 family 2 subfamily A: 126028127; cytochrome P450 family 2 subfamily B: 126027511, 126028124, 126028126, 126028128, 126028134, 126028139, 126028181, 126028182, 126028540, 126028542; cytochrome P450 family 2 subfamily C: 125994861, 125994862, 125994864, 126033411, 126033848; cytochrome P450 family 2 subfamily S1: 126028135; cytochrome P450 family 2 subfamily W1: 126029982; cytochrome P450 family 3 subfamily A: 126030421, 126030427; cytochrome P450 family 26 subfamily A: 126033846; cytochrome P450 family 26 subfamily B: 126024621; cytochrome P450 family 26 subfamily C: 126033404.
Retinal <=> Retinoate. Retinal + Oxygen + H2O <=> Retinoate + Hydrogen peroxide (R02125, EC 1.2.3.1). Catalysed by aldehyde oxidase: 126008678, 126008679, AOX1 (126009003).
Links Retinol and Retinyl ester. Acyl-CoA + Retinol <=> CoA + Retinyl ester (R02366, EC 2.3.1.76). Catalysed by diacylglycerol O-acyltransferase 1: DGAT1.
Links Retinyl ester and 11-cis-Retinol. Retinyl ester + H2O <=> 11-cis-Retinol + Fatty acid (R08388, EC 3.1.1.64). Catalysed by retinoid isomerohydrolase / lutein isomerase: RPE65 (126010809).
11-cis-Retinol <=> 11-cis-Retinyl palmitate. Palmitoyl-CoA + 11-cis-Retinol <=> CoA + 11-cis-Retinyl palmitate (R08381, EC 2.3.1.76). Catalysed by diacylglycerol O-acyltransferase 1: DGAT1.
11-cis-Retinol <=> 11-cis-Retinyl palmitate. Palmitoylphosphatidylcholine + 11-cis-Retinol <=> 11-cis-Retinyl palmitate + 2-Acyl-sn-glycero-3-phosphocholine (R08389, EC 2.3.1.135). Catalysed by phosphatidylcholine-retinol O-acyltransferase: LRAT (126003446).
Retinol <=> Retinal. Retinol + NADP+ <=> Retinal + NADPH + H+ (R08379, EC 1.1.1.300, 1.1.1.-). Catalysed by short-chain dehydrogenase/reductase 3: DHRS3 (126011594); dehydrogenase/reductase SDR family member 4: 126001131; retinol dehydrogenase 8: RDH8 (126030156); retinol dehydrogenase 10: RDH10 (126020370); retinol dehydrogenase 11: RDH11 (126004061); retinol dehydrogenase 12: RDH12 (126004062); retinol dehydrogenase 13: RDH13 (126028020).
Links Retinol and Retinyl ester. Phosphatidylcholine + Retinol <=> 2-Acyl-sn-glycero-3-phosphocholine + Retinyl ester (R08387, EC 2.3.1.135). Catalysed by phosphatidylcholine-retinol O-acyltransferase: LRAT.
CoA <=> Acyl-carrier protein. CoA + Apo-[acyl-carrier protein] <=> Adenosine 3',5'-bisphosphate + Acyl-carrier protein (R01625, EC 2.7.8.-). Catalysed by 4'-phosphopantetheinyl transferase: AASDHPPT (126016060).
Pantetheine 4'-phosphate <=> Dephospho-CoA. Dephospho-CoA + H2O <=> Pantetheine 4'-phosphate + AMP (R03036, EC 3.6.1.9). Catalysed by ectonucleotide pyrophosphatase/phosphodiesterase family member 1/3: ENPP1 (126024581), ENPP3 (126024720).
Acetyl-CoA <=> Malonyl-CoA. Malonyl-CoA <=> Acetyl-CoA + CO2 (R00233, EC 4.1.1.9). Catalysed by malonyl-CoA decarboxylase: MLYCD (126027240).
Malonyl-CoA <=> Very-long-chain 3-oxoacyl-CoA. Very-long-chain acyl-CoA + Malonyl-CoA <=> Very-long-chain 3-oxoacyl-CoA + CO2 + CoA (R10825, EC 2.3.1.199). Catalysed by elongation of very long chain fatty acids protein 6: ELOVL6; elongation of very long chain fatty acids protein 2: ELOVL2 (125996080); elongation of very long chain fatty acids protein 5: ELOVL5 (126013737); elongation of very long chain fatty acids protein 1: ELOVL1 (126011244); elongation of very long chain fatty acids protein 3: ELOVL3 (125994815); elongation of very long chain fatty acids protein 4: 126006604, ELOVL4 (126006751); elongation of very long chain fatty acids protein 7: ELOVL7 (126001555).
Acetoacetyl-CoA <=> Acetoacetate. Succinyl-CoA + Acetoacetate <=> Succinate + Acetoacetyl-CoA (R00410, EC 2.8.3.5). Catalysed by 3-oxoacid CoA-transferase: OXCT1 (125999996).
Acetoacetyl-CoA <=> Acetoacetate. ATP + Acetoacetate + CoA <=> AMP + Diphosphate + Acetoacetyl-CoA (R01357, EC 6.2.1.16). Catalysed by acetoacetyl-CoA synthetase: AACS (126002014).
Cholesterol <=> Cholesterol sulfate. Cholesterol + Sulfate <=> Cholesterol sulfate + H2O (R08941, EC 3.1.6.2). Catalysed by steryl-sulfatase: STS (126000580).
Cholesterol <=> Cholesterol sulfate. Cholesterol + 3'-Phosphoadenylyl sulfate <=> Cholesterol sulfate + Adenosine 3',5'-bisphosphate (R08977, EC 2.8.2.2). Catalysed by alcohol sulfotransferase: SULT2B1 (126028606).
3alpha,7alpha-Dihydroxy-5beta-cholestane <=> 3alpha,7alpha,12alpha-Trihydroxy-5beta-cholestane. 3alpha,7alpha-Dihydroxy-5beta-cholestane + [Reduced NADPH---hemoprotein reductase] + Oxygen <=> 3alpha,7alpha,12alpha-Trihydroxy-5beta-cholestane + [Oxidized NADPH---hemoprotein reductase] + H2O (R07204, EC 1.14.14.139). Catalysed by sterol 12-alpha-hydroxylase: 126020323.
Chenodeoxycholoyl-CoA <=> Chenodeoxycholate. Chenodeoxycholoyl-CoA + AMP + Diphosphate <=> Chenodeoxycholate + CoA + ATP (R08743, EC 6.2.1.7). Catalysed by solute carrier family 27 (fatty acid transporter), member 5: SLC27A5.
Episterol <=> 5,7,24(28)-Ergostatrienol. Episterol + 2 Ferrocytochrome b5 + Oxygen + 2 H+ <=> 5,7,24(28)-Ergostatrienol + 2 Ferricytochrome b5 + 2 H2O (R07505). Catalysed by Delta7-sterol 5-desaturase: SC5D.
24-Methylenecholesterol <=> 24-epi-Campesterol. 24-Methylenecholesterol + NADPH + H+ <=> 24-epi-Campesterol + NADP+ (R11096, EC 1.3.1.-). Catalysed by Delta24-sterol reductase: DHCR24.
beta-Alanine <=> beta-Alanyl-L-lysine. ATP + L-Lysine + beta-Alanine <=> ADP + Orthophosphate + beta-Alanyl-L-lysine (R00910, EC 6.3.2.11). Catalysed by carnosine synthase: CARNS1 (126018368).
beta-Alanine <=> Carnosine. ATP + L-Histidine + beta-Alanine <=> ADP + Orthophosphate + Carnosine (R01164, EC 6.3.2.11). Catalysed by carnosine synthase: CARNS1.
Carnosine <=> beta-Alanyl-N(pi)-methyl-L-histidine. S-Adenosyl-L-methionine + Carnosine <=> S-Adenosyl-L-homocysteine + beta-Alanyl-N(pi)-methyl-L-histidine (R02144, EC 2.1.1.22). Catalysed by carnosine N-methyltransferase: CARNMT1 (126003509), 126006096, 126006097.
beta-Alanine <=> Carnosine. Carnosine + H2O <=> beta-Alanine + L-Histidine (R01166, EC 3.4.13.18, 3.4.13.20). Catalysed by beta-Ala-His dipeptidase: CNDP1 (126020319); cytosolic nonspecific dipeptidase: CNDP2 (126020324).
beta-Alanine + N(pi)-Methyl-L-histidine <=> beta-Alanyl-N(pi)-methyl-L-histidine. ATP + N(pi)-Methyl-L-histidine + beta-Alanine <=> ADP + Orthophosphate + beta-Alanyl-N(pi)-methyl-L-histidine (R03286, EC 6.3.2.11). Catalysed by carnosine synthase: CARNS1.
